267747.3 (emmamglass/PATHGENN): Chloroalkane and chloroalkene degradation
Organism: Cutibacterium acnes KPA171202
3 reactions and 7 genes.
The model file names no subsystems; reactions are grouped by the subsystem or pathway that their identifiers have in BiGG, VMH, KEGG or MetaCyc, so a group may be only a fragment of its pathway.
The model names genes by KEGG entries, such as wei:EQG49_11970. These are probably homologs, not this organism's own genes.

1. cis-3-Chloro-2-propene-1-ol:NAD+ oxidoreductase (rxn14089_c), EC 1.1.1.1
   cis-3-Chloro-2-propene-1-ol + NAD <=> cis-3-Chloroallyl aldehyde + NADH + H+  (cytosol)
   Genes: wei:EQG49_11970 or reh:H16_B1699 or pac:PPA0539 or msg:MSMEI_6651 or lbi:LEPBI_I3293 or bul:BW21_1944

2. rxn06890 (rxn06890_c), EC 1.2.1.3
   H2O + cis-3-Chloroallyl aldehyde => cis-3-Chloroacrylic acid + 3 H+  (cytosol)
   Genes: sld:T261_0279

3. Chloroacetaldehyde:NAD+ oxidoreductase (rxn03598_c), EC 1.2.1.-, 1.2.1.3
   2-Chloroethanal + H2O + NAD <=> Chloroacetic acid + NADH + 2 H+  (cytosol)
   Genes: sld:T261_0279

Genes: wei:EQG49_11970, reh:H16_B1699, pac:PPA0539, msg:MSMEI_6651, lbi:LEPBI_I3293, bul:BW21_1944, sld:T261_0279